Pentose phosphate pathway in Lactococcus garvieae 8831
Subsystem of AGORA2 Lactococcus garvieae 8831, a genome-scale metabolic model of Lactococcus garvieae 8831, version 2.01. It holds 22 reactions and 33 genes.
Reactions are grouped by the subsystem they have in other AGORA2 strains.

- 5-Dehydro-D-gluconate + H+ + NADPH ⇌ D-gluconate + NADP+ in the cytoplasm. 5-dehydro-D-gluconate reductase (EC 1.1.1.69), encoded by WP_019294121.1.
- ATP + D-gluconate → 6-Phospho-D-gluconate + ADP + H+ in the cytoplasm. gluconokinase (EC 2.7.1.12), encoded by LG8831_RS0106360 or LG8831_RS0101640 or LG8831_RS0101640 or LG8831_RS0106360.
- 6-Phospho-D-gluconate + NADP+ → CO2 + NADPH + D-ribulose 5-phosphate(2-) in the cytoplasm. Phosphogluconate Dehydrogenase (EC 1.1.1.351, 1.1.1.44), encoded by 913847.4.1187_18.peg or 913847.4.295_18.peg.
- D-ribulose 5-phosphate(2-) ⇌ D-xylulose 5-phosphate(2-) in the cytoplasm. Ribulose 5-Phosphate 3-Epimerase (EC 5.1.3.1), encoded by LG8831_RS0107180 or WP_019293880.1 or LG8831_RS0100975 or WP_019292677.1.
- H+ + Thiamine diphosphate + D-xylulose 5-phosphate(2-) ⇌ alpha,beta-Dihydroxyethyl-ThDP + Glyceraldehyde 3-phosphate in the cytoplasm. D-xylulose-5-phosphate:thiamin diphosphate glycolaldehydetransferase, encoded by WP_019293802.1.
- 2-deoxy-D-ribose 5-phosphate(2-) ⇌ Acetaldehyde + Glyceraldehyde 3-phosphate in the cytoplasm. 2-Deoxy-D-ribose-5-phosphate acetaldehyde-lyase (EC 4.1.2.4), encoded by LG8831_RS0103305.
- 2-Dehydro-3-deoxy-D-gluconate 6-phosphate ⇌ Glyceraldehyde 3-phosphate + Pyruvate in the cytoplasm. 2-dehydro-3-deoxy-D-gluconate-6-phosphate (EC 4.1.2.14), encoded by 913847.4.1634_1.peg.
- alpha-D-Ribose 5-phosphate + D-xylulose 5-phosphate(2-) ⇌ Glyceraldehyde 3-phosphate + Sedoheptulose 7-phosphate in the cytoplasm. Transketolase (EC 2.2.1.1), encoded by 913847.4.394_42.peg.
- D-Erythrose 4-phosphate + D-xylulose 5-phosphate(2-) ⇌ D-Fructose 6-phosphate + Glyceraldehyde 3-phosphate in the cytoplasm. Transketolase (EC 2.2.1.1), encoded by 913847.4.394_42.peg.
- ATP + Sedoheptulose 7-phosphate → ADP + H+ + Sedoheptulose 1,7-bisphosphate in the cytoplasm. ATPSedoheptulose 7-phosphate 1-phosphotransferase (EC 2.7.1.11), encoded by LG8831_RS0105850 or LG8831_RS0108300 or LG8831_RS0107950.
- Sedoheptulose 1,7-bisphosphate ⇌ Dihydroxyacetone phosphate + D-Erythrose 4-phosphate in the cytoplasm. Sedoheptulose 1,7-bisphosphate D-glyceraldehyde-3-phosphate-lyase (EC 4.1.2.13), encoded by LG8831_RS0110100 or LG8831_RS0108385.
- alpha-D-Ribose 5-phosphate ⇌ D-ribulose 5-phosphate(2-) in the cytoplasm. Ribose-5-Phosphate Isomerase (EC 5.3.1.6), encoded by 913847.4.1850_39.peg.
- ATP + 2-deoxy-D-ribose → 2-deoxy-D-ribose 5-phosphate(2-) + ADP + H+ in the cytoplasm. Deoxyribokinase (EC 2.7.1.15), encoded by WP_019293914.1 or LG8831_RS0107410.
- 2-Deoxy-D-ribose 1-phosphate ⇌ 2-deoxy-D-ribose 5-phosphate(2-) in the cytoplasm. 2-Deoxy-D-Ribose 1-Phosphate 1, 5-Phosphomutase Ec:5.4.2.7, encoded by WP_019293162.1 or LG8831_RS0101915.
- beta-D-glucose 6-phosphate + NADP+ ⇌ 6-phospho-D-glucono-1,5-lactone + H+ + NADPH in the cytoplasm. beta-D-Glucose-6-phosphateNADP+ 1-oxoreductase (EC 1.1.1.49), encoded by 913847.4.1858_46.peg.
- 6-phospho-D-glucono-1,5-lactone + H2O → 6-Phospho-D-gluconate + H+ in the cytoplasm. 6-Phosphogluconolactonase (EC 3.1.1.31), encoded by 913847.4.519_32.peg.
- D-Glucose 6-phosphate + NADP+ → 6-phospho-D-glucono-1,5-lactone + H+ + NADPH in the cytoplasm. glucose 6-phosphate dehydrogenase, encoded by 913847.4.1858_46.peg.
- Sedoheptulose + ATP ⇌ Sedoheptulose 1-phosphate + ADP + H+ in the cytoplasm. ATP:Sedoheptulose 1-Phosphotransferase (EC 2.7.1.3), encoded by LG8831_RS0103325.
- alpha-D-Ribose 1-phosphate ⇌ alpha-D-Ribose 5-phosphate in the cytoplasm. Phosphopentomutase (EC 5.4.2.-, 5.4.2.2, 5.4.2.7), encoded by LG8831_RS0101915 or WP_019293162.1 or LG8831_RS0106575 or WP_019293806.1.
- ATP + alpha-D-Ribose 5-phosphate ⇌ AMP + H+ + 5-Phospho-alpha-D-ribose 1-diphosphate in the cytoplasm. Phosphoribosylpyrophosphate Synthetase (EC 2.7.6.1), encoded by LG8831_RS0110465 or WP_019293677.1 or LG8831_RS0105560.
- ATP + D-ribose → ADP + H+ + alpha-D-Ribose 5-phosphate in the cytoplasm. Ribokinase (EC 2.7.1.15), encoded by WP_019293914.1 or LG8831_RS0107410.
- ATP + D-ribulose → ADP + H+ + D-ribulose 5-phosphate(2-) in the cytoplasm. D-Ribulokinase (EC 2.7.1.47), encoded by LG8831_RS0107430 or WP_019293916.1.